# Metabolic pathways - Gordonia sp. KTR9 (part 5 of 9)
KEGG pathway gor01100
Organism: Gordonia sp. KTR9 (Prokaryotes > Bacteria > Actinomycetota > Gordonia)
Derived from the reference map by orthology, which does not show that the pathway is active here.

De novo pyrimidine biosynthesis, glutamine (+ PRPP) => UMP (module M00051, partly present)
Step 1: L-Glutamine <=> Carbamoyl phosphate. 2 ATP + L-Glutamine + HCO3- + H2O <=> 2 ADP + Orthophosphate + L-Glutamate + Carbamoyl phosphate (R00575, EC 6.3.5.5). Catalysed by carbamoyl-phosphate synthase large subunit: KTR9_2257; carbamoyl-phosphate synthase small subunit: KTR9_2256.
Step 2: Carbamoyl phosphate <=> N-Carbamoyl-L-aspartate. Carbamoyl phosphate + L-Aspartate <=> Orthophosphate + N-Carbamoyl-L-aspartate (R01397, EC 2.1.3.2). Catalysed by aspartate carbamoyltransferase catalytic subunit: KTR9_2253.
Step 3: N-Carbamoyl-L-aspartate <=> (S)-Dihydroorotate. (S)-Dihydroorotate + H2O <=> N-Carbamoyl-L-aspartate (R01993, EC 3.5.2.3). Catalysed by dihydroorotase: KTR9_2254.
Step 4: (S)-Dihydroorotate <=> Orotate. (S)-Dihydroorotate + Quinone <=> Orotate + Hydroquinone (R01868, EC 1.3.5.2). Catalysed by dihydroorotate dehydrogenase: KTR9_2344.
Step 5: Orotate + 5-Phospho-alpha-D-ribose 1-diphosphate <=> Orotidine 5'-phosphate. Orotidine 5'-phosphate + Diphosphate <=> Orotate + 5-Phospho-alpha-D-ribose 1-diphosphate (R01870, EC 2.4.2.10). Catalysed by orotate phosphoribosyltransferase: KTR9_3991.
Step 6: Orotidine 5'-phosphate <=> UMP. Orotidine 5'-phosphate <=> UMP + CO2 (R00965, EC 4.1.1.23). Catalysed by orotidine-5'-phosphate decarboxylase: KTR9_2258.

F420 biosynthesis, archaea (module M00378, partly present)
Step 1: 5-Amino-6-(1-D-ribitylamino)uracil <=> 5-Amino-5-(4-hydroxybenzyl)-6-(D-ribitylimino)-5,6-dihydrouracil. 5-Amino-6-(1-D-ribitylamino)uracil + L-Tyrosine + S-Adenosyl-L-methionine <=> 5-Amino-5-(4-hydroxybenzyl)-6-(D-ribitylimino)-5,6-dihydrouracil + Iminoglycine + L-Methionine + 5'-Deoxyadenosine (R12161, EC 2.5.1.147). Catalysed by FO synthase: KTR9_3363, KTR9_3365.
Step 2: 5-Amino-5-(4-hydroxybenzyl)-6-(D-ribitylimino)-5,6-dihydrouracil <=> 7,8-Didemethyl-8-hydroxy-5-deazariboflavin. 5-Amino-5-(4-hydroxybenzyl)-6-(D-ribitylimino)-5,6-dihydrouracil + S-Adenosyl-L-methionine <=> 7,8-Didemethyl-8-hydroxy-5-deazariboflavin + Ammonia + L-Methionine + 5'-Deoxyadenosine (R12162, EC 4.3.1.32). Catalysed by FO synthase: KTR9_3363, KTR9_3365.
Step 3: New starting compound: (2S)-2-Phospholactate <=> (2S)-Lactyl-2-diphospho-5'-guanosine. (2S)-2-Phospholactate + GTP <=> (2S)-Lactyl-2-diphospho-5'-guanosine + Diphosphate (R09397, EC 2.7.7.68). Catalysed by 2-phospho-L-lactate/phosphoenolpyruvate guanylyltransferase: KTR9_3249.
Step 4: (2S)-Lactyl-2-diphospho-5'-guanosine + 7,8-Didemethyl-8-hydroxy-5-deazariboflavin <=> Coenzyme F420-0. 7,8-Didemethyl-8-hydroxy-5-deazariboflavin + (2S)-Lactyl-2-diphospho-5'-guanosine <=> Coenzyme F420-0 + GMP (R09398, EC 2.7.8.28). Catalysed by LPPG:FO 2-phospho-L-lactate transferase: KTR9_3342.
Step 5: Coenzyme F420-0 <=> Coenzyme F420-1. Coenzyme F420-0 + GTP + L-Glutamate <=> Coenzyme F420-1 + GDP + Orthophosphate (R09399, EC 6.3.2.31). Catalysed by dehydro coenzyme F420 reductase / coenzyme F420-0:L-glutamate ligase / coenzyme F420-1:gamma-L-glutamate ligase: KTR9_3343.
Step 6: Coenzyme F420-1 <=> Coenzyme F420. Coenzyme F420-1 + GTP + L-Glutamate <=> Coenzyme F420 + GDP + Orthophosphate (R09400, EC 6.3.2.34). Catalysed by dehydro coenzyme F420 reductase / coenzyme F420-0:L-glutamate ligase / coenzyme F420-1:gamma-L-glutamate ligase: KTR9_3343.

Methylcitrate cycle (module M00982, partly present)
Step 1: Oxaloacetate + Propanoyl-CoA <=> 2-Methylcitrate. Reaction R00931. No gene is listed for this step.
Step 2: 2-Methylcitrate <=> 2-Methyl-trans-aconitate. Reaction R11263. No gene is listed for this step.
Step 3: 2-Methyl-trans-aconitate <=> (Z)-But-2-ene-1,2,3-tricarboxylate. Reaction R11264. No gene is listed for this step.
Step 4: (Z)-But-2-ene-1,2,3-tricarboxylate <=> (2S,3R)-3-Hydroxybutane-1,2,3-tricarboxylate. (2S,3R)-3-Hydroxybutane-1,2,3-tricarboxylate <=> (Z)-But-2-ene-1,2,3-tricarboxylate + H2O (R04425, EC 4.2.1.99). Catalysed by aconitate hydratase A / 2-methylisocitrate dehydratase: KTR9_2319, KTR9_4710.
Step 5: (2S,3R)-3-Hydroxybutane-1,2,3-tricarboxylate <=> Succinate. (2S,3R)-3-Hydroxybutane-1,2,3-tricarboxylate <=> Pyruvate + Succinate (R00409, EC 4.1.3.30). Catalysed by isocitrate/methylisocitrate lyase: KTR9_0648.
Step 6: Succinate <=> Fumarate. Reaction R02164 (KTR9_1708, KTR9_2891, KTR9_1707, KTR9_2890, KTR9_1710, KTR9_1709), as in step 8 of module M00009.
Step 7: Fumarate <=> (S)-Malate. Reaction R01082 (KTR9_1633, KTR9_1632), as in step 9 of module M00009.
Step 8: (S)-Malate <=> Oxaloacetate. Reaction R00342 (KTR9_2656), as in step 10 of module M00009. Alternatively: Reaction R00361 (KTR9_2059), as in step 10 of module M00009.

Leucine degradation, leucine => acetoacetate + acetyl-CoA (module M00036, partly present)
Step 1: L-Leucine <=> 4-Methyl-2-oxopentanoate. L-Leucine + 2-Oxoglutarate <=> 4-Methyl-2-oxopentanoate + L-Glutamate (R01090, EC 2.6.1.42). Catalysed by branched-chain amino acid aminotransferase: KTR9_3062.
Step 2: 4-Methyl-2-oxopentanoate + Enzyme N6-(lipoyl)lysine => [Dihydrolipoyllysine-residue (2-methylpropanoyl)transferase] S-(3-methylbutanoyl)dihydrolipoyllysine. Reaction R07601 then R07602. No gene is listed for this step.
Step 3: [Dihydrolipoyllysine-residue (2-methylpropanoyl)transferase] S-(3-methylbutanoyl)dihydrolipoyllysine <=> 3-Methylbutanoyl-CoA + Enzyme N6-(dihydrolipoyl)lysine. Reaction R04097. No gene is listed for this step.
Step 4: Enzyme N6-(dihydrolipoyl)lysine <=> Enzyme N6-(lipoyl)lysine. Reaction R07618 (KTR9_0639), as in step 6 of module M00009.
Step 5: From the product of step 3: 3-Methylbutanoyl-CoA <=> 3-Methylcrotonyl-CoA. 3-Methylbutanoyl-CoA + FAD <=> 3-Methylcrotonyl-CoA + FADH2 (R04095, EC 1.3.8.7). Catalysed by acyl-CoA dehydrogenase: KTR9_0548, KTR9_0721, KTR9_0807, KTR9_1148, KTR9_1549, KTR9_3505, KTR9_3769, KTR9_4430, KTR9_4455, KTR9_4552, KTR9_4722.
Step 6: 3-Methylcrotonyl-CoA <=> 3-Methylglutaconyl-CoA. ATP + 3-Methylcrotonyl-CoA + HCO3- <=> ADP + Orthophosphate + 3-Methylglutaconyl-CoA (R04138, EC 6.4.1.4). Catalysed by 3-methylcrotonyl-CoA carboxylase alpha subunit: KTR9_1272; 3-methylcrotonyl-CoA carboxylase beta subunit: KTR9_1271.
Step 7: 3-Methylglutaconyl-CoA <=> (S)-3-Hydroxy-3-methylglutaryl-CoA. Reaction R02085. No gene is listed for this step.
Step 8: (S)-3-Hydroxy-3-methylglutaryl-CoA <=> Acetoacetate. (S)-3-Hydroxy-3-methylglutaryl-CoA <=> Acetyl-CoA + Acetoacetate (R01360, EC 4.1.3.4). Catalysed by hydroxymethylglutaryl-CoA lyase: KTR9_2735.

Trans-cinnamate degradation, trans-cinnamate => acetyl-CoA (module M00545, partly present)
Step 1: trans-Cinnamate <=> cis-3-(3-Carboxyethenyl)-3,5-cyclohexadiene-1,2-diol. trans-Cinnamate + Oxygen + NADH + H+ <=> cis-3-(3-Carboxyethenyl)-3,5-cyclohexadiene-1,2-diol + NAD+ (R06783, EC 1.14.12.19). Catalysed by 3-phenylpropionate/trans-cinnamate dioxygenase ferredoxin reductase component: KTR9_1267, KTR9_2843, KTR9_2918, KTR9_5381; 3-phenylpropionate/trans-cinnamate dioxygenase subunit alpha: KTR9_1265; 3-phenylpropionate/trans-cinnamate dioxygenase ferredoxin component: KTR9_1262.
Step 2: cis-3-(3-Carboxyethenyl)-3,5-cyclohexadiene-1,2-diol <=> trans-2,3-Dihydroxycinnamate. Reaction R06785. No gene is listed for this step.
Step 3: From the substrate of step 1: trans-Cinnamate <=> trans-3-Hydroxycinnamate. Reaction R06781. No gene is listed for this step.
Step 4: trans-3-Hydroxycinnamate <=> trans-2,3-Dihydroxycinnamate. Reaction R06787. No gene is listed for this step.
Step 5: trans-2,3-Dihydroxycinnamate <=> 2-Hydroxy-6-ketononatrienedioate. Reaction R06788. No gene is listed for this step.
Step 6: 2-Hydroxy-6-ketononatrienedioate <=> 2-Hydroxy-2,4-pentadienoate. 2-Hydroxy-6-ketononatrienedioate + H2O <=> 2-Hydroxy-2,4-pentadienoate + Fumarate (R06789, EC 3.7.1.14). Catalysed by 2-hydroxy-6-oxonona-2,4-dienedioate hydrolase: KTR9_1264, KTR9_1268.
Step 7: 2-Hydroxy-2,4-pentadienoate <=> 4-Hydroxy-2-oxopentanoate. 2-Hydroxy-2,4-pentadienoate + H2O <=> 4-Hydroxy-2-oxopentanoate (R02601, EC 4.2.1.80). Catalysed by 2-keto-4-pentenoate hydratase: hsaE (KTR9_0810).
Step 8: 4-Hydroxy-2-oxopentanoate <=> Acetaldehyde. Acetaldehyde + Pyruvate <=> 4-Hydroxy-2-oxopentanoate (R00750, EC 4.1.3.39). Catalysed by 4-hydroxy 2-oxovalerate aldolase: hsaF (KTR9_0812).
Step 9: Acetaldehyde <=> Acetyl-CoA. Acetaldehyde + CoA + NAD+ <=> Acetyl-CoA + NADH + H+ (R00228, EC 1.2.1.10). Catalysed by acetaldehyde dehydrogenase: hsaG (KTR9_0811).

Purine degradation, xanthine => urea (module M00546, partly present)
Step 1: Xanthine <=> Urate. Xanthine + NAD+ + H2O <=> Urate + NADH + H+ (R02103, EC 1.17.1.4). Catalysed by xanthine dehydrogenase YagR molybdenum-binding subunit: KTR9_1748; xanthine dehydrogenase YagS FAD-binding subunit: KTR9_1749; xanthine dehydrogenase YagT iron-sulfur-binding subunit: KTR9_1750.
Step 2: Urate <=> 5-Hydroxyisourate. Urate + NADH + H+ + Oxygen <=> 5-Hydroxyisourate + NAD+ + H2O (R09514, EC 1.14.13.113). Catalysed by FAD-dependent urate hydroxylase: KTR9_3334.
Step 3: 5-Hydroxyisourate <=> 5-Hydroxy-2-oxo-4-ureido-2,5-dihydro-1H-imidazole-5-carboxylate. 5-Hydroxyisourate + H2O <=> 5-Hydroxy-2-oxo-4-ureido-2,5-dihydro-1H-imidazole-5-carboxylate (R06601, EC 3.5.2.17). Catalysed by 5-hydroxyisourate hydrolase: KTR9_1744.
Step 4: 5-Hydroxy-2-oxo-4-ureido-2,5-dihydro-1H-imidazole-5-carboxylate <=> (S)-Allantoin. 5-Hydroxy-2-oxo-4-ureido-2,5-dihydro-1H-imidazole-5-carboxylate <=> (S)-Allantoin + CO2 (R06604, EC 4.1.1.97). Catalysed by 2-oxo-4-hydroxy-4-carboxy-5-ureidoimidazoline decarboxylase: KTR9_1745.
Step 5: (S)-Allantoin <=> Allantoate. (S)-Allantoin + H2O <=> Allantoate (R02425, EC 3.5.2.5). Catalysed by allantoinase: KTR9_1107.
Step 6: Allantoate <=> Urea. Reaction R02422. No gene is listed for this step.

Trehalose biosynthesis, D-glucose-1P => trehalose (module M00565, partly present)
Step 1: D-Glucose 1-phosphate <=> ADP-glucose. Reaction R00948 (KTR9_2404, KTR9_3345), as in step 3 of module M00854.
Step 2: ADP-glucose <=> Amylose. Reaction R02421. No gene is listed for this step.
Step 3: Amylose <=> Starch. Reaction R02110 (KTR9_1889, KTR9_3300), as in step 5 of module M00854.
Step 4: Starch <=> Maltodextrin. Starch + n H2O <=> (n+1) Maltodextrin (R11261, EC 3.2.1.68). Catalysed by isoamylase: KTR9_2971.
Step 5: Maltodextrin <=> 1-alpha-D-[(1->4)-alpha-D-Glucosyl](n-1)-alpha-D-glucopyranoside (R01824, EC 5.4.99.15). Catalysed by (1->4)-alpha-D-glucan 1-alpha-D-glucosylmutase: KTR9_2972.
Step 6: 1-alpha-D-[(1->4)-alpha-D-Glucosyl](n-1)-alpha-D-glucopyranoside <=> alpha,alpha-Trehalose. 1-alpha-D-[(1->4)-alpha-D-Glucosyl](n-1)-alpha-D-glucopyranoside + H2O <=> alpha,alpha-Trehalose + Maltodextrin (R11256, EC 3.2.1.141). Catalysed by maltooligosyltrehalose trehalohydrolase: KTR9_2983.

Thiamine biosynthesis, prokaryotes, AIR (+ DXP/glycine) => TMP/TPP (module M00895, partly present)
Step 1: Sulfur-carrier protein <=> Adenylyl-[sulfur-carrier protein]. Reaction R07459. No gene is listed for this step.
Step 2: Adenylyl-[sulfur-carrier protein] <=> Thiocarboxy-[sulfur-carrier protein]. Reaction R07461. No gene is listed for this step.
Step 3: New starting compound: Glycine <=> Iminoglycine. Glycine + Oxygen <=> Iminoglycine + Hydrogen peroxide (R07463, EC 1.4.3.19). Catalysed by glycine oxidase: KTR9_4248.
Step 4: 1-Deoxy-D-xylulose 5-phosphate + Iminoglycine + Thiocarboxy-[sulfur-carrier protein] <=> 2-[(2R,5Z)-2-Carboxy-4-methylthiazol-5(2H)-ylidene]ethyl phosphate. 1-Deoxy-D-xylulose 5-phosphate + Iminoglycine + Thiocarboxy-[sulfur-carrier protein] <=> 2-[(2R,5Z)-2-Carboxy-4-methylthiazol-5(2H)-ylidene]ethyl phosphate + Sulfur-carrier protein + 2 H2O (R10247, EC 2.8.1.10). Catalysed by thiazole synthase: KTR9_4246.
Step 5: 2-[(2R,5Z)-2-Carboxy-4-methylthiazol-5(2H)-ylidene]ethyl phosphate <=> 2-(2-Carboxy-4-methylthiazol-5-yl)ethyl phosphate. Reaction R09977. No gene is listed for this step.
Step 6: New starting compound: Aminoimidazole ribotide <=> 4-Amino-2-methyl-5-(phosphooxymethyl)pyrimidine. Aminoimidazole ribotide + S-Adenosyl-L-methionine <=> 4-Amino-2-methyl-5-(phosphooxymethyl)pyrimidine + 5'-Deoxyadenosine + L-Methionine + Formate + CO (R03472, EC 4.1.99.17). Catalysed by phosphomethylpyrimidine synthase: KTR9_0489.
Step 7: 4-Amino-2-methyl-5-(phosphooxymethyl)pyrimidine <=> 4-Amino-5-hydroxymethyl-2-methylpyrimidine diphosphate. Reaction R04509. No gene is listed for this step.
Step 8: 4-Amino-5-hydroxymethyl-2-methylpyrimidine diphosphate + 2-(2-Carboxy-4-methylthiazol-5-yl)ethyl phosphate <=> Thiamin monophosphate. 4-Amino-5-hydroxymethyl-2-methylpyrimidine diphosphate + 2-(2-Carboxy-4-methylthiazol-5-yl)ethyl phosphate <=> Thiamin monophosphate + Diphosphate + CO2 (R10712, EC 2.5.1.3). Catalysed by thiamine-phosphate pyrophosphorylase: KTR9_4249.
Step 9: Thiamin monophosphate <=> Thiamin diphosphate. ATP + Thiamin monophosphate <=> ADP + Thiamin diphosphate (R00617, EC 2.7.4.16). Catalysed by thiamine-monophosphate kinase: KTR9_3245.

Pantothenate biosynthesis, valine/L-aspartate => pantothenate (module M00119, partly present)
Step 1: L-Valine <=> 3-Methyl-2-oxobutanoic acid. Reaction R01214 (KTR9_3062), as in step 5 of module M00019.
Step 2: 3-Methyl-2-oxobutanoic acid <=> 2-Dehydropantoate. 5,10-Methylenetetrahydrofolate + 3-Methyl-2-oxobutanoic acid + H2O <=> Tetrahydrofolate + 2-Dehydropantoate (R01226, EC 2.1.2.11). Catalysed by 3-methyl-2-oxobutanoate hydroxymethyltransferase: KTR9_3077.
Step 3: 2-Dehydropantoate <=> (R)-Pantoate. Reaction R02472. No gene is listed for this step.
Step 4: New starting compound: L-Aspartate <=> beta-Alanine. L-Aspartate <=> beta-Alanine + CO2 (R00489, EC 4.1.1.11, 4.1.1.15). Catalysed by aspartate 1-decarboxylase: KTR9_3934; glutamate decarboxylase: KTR9_0340.
Step 5: (R)-Pantoate + beta-Alanine <=> Pantothenate. ATP + (R)-Pantoate + beta-Alanine <=> AMP + Diphosphate + Pantothenate (R02473, EC 6.3.2.1). Catalysed by pantoate--beta-alanine ligase: KTR9_3935.

Benzoate degradation, benzoate => catechol / methylbenzoate => methylcatechol (module M00551, partly present)
Step 1: Benzoate <=> (1R,6S)-1,6-Dihydroxycyclohexa-2,4-diene-1-carboxylate. Benzoate + NADH + H+ + Oxygen <=> (1R,6S)-1,6-Dihydroxycyclohexa-2,4-diene-1-carboxylate + NAD+ (R05621, EC 1.14.12.10). Catalysed by benzoate/toluate 1,2-dioxygenase subunit alpha: KTR9_4088; benzoate/toluate 1,2-dioxygenase subunit beta: KTR9_4089; benzoate/toluate 1,2-dioxygenase reductase component: KTR9_4090.
Step 2: (1R,6S)-1,6-Dihydroxycyclohexa-2,4-diene-1-carboxylate <=> Catechol. Reaction R00813. No gene is listed for this step.
Step 3: New starting compound: Toluate <=> cis-1,2-Dihydroxy-4-methylcyclohexa-3,5-diene-1-carboxylate. Toluate + Oxygen + NADH + H+ <=> cis-1,2-Dihydroxy-4-methylcyclohexa-3,5-diene-1-carboxylate + NAD+ (R05290, EC 1.14.12.-). Catalysed by benzoate/toluate 1,2-dioxygenase subunit alpha: KTR9_4088; benzoate/toluate 1,2-dioxygenase subunit beta: KTR9_4089; benzoate/toluate 1,2-dioxygenase reductase component: KTR9_4090.
Step 4: cis-1,2-Dihydroxy-4-methylcyclohexa-3,5-diene-1-carboxylate <=> 4-Methylcatechol. Reaction R05292. No gene is listed for this step.
Step 5: New starting compound: o-Toluate <=> 1,2-Dihydroxy-6-methylcyclohexa-3,5-dienecarboxylate. o-Toluate + Oxygen + NADH + H+ <=> 1,2-Dihydroxy-6-methylcyclohexa-3,5-dienecarboxylate + NAD+ (R05428, EC 1.14.12.-). Catalysed by benzoate/toluate 1,2-dioxygenase subunit alpha: KTR9_4088; benzoate/toluate 1,2-dioxygenase subunit beta: KTR9_4089; benzoate/toluate 1,2-dioxygenase reductase component: KTR9_4090.
Step 6: 1,2-Dihydroxy-6-methylcyclohexa-3,5-dienecarboxylate <=> 2,3-Dihydroxytoluene. Reaction R05314. No gene is listed for this step.
Step 7: New starting compound: m-Methylbenzoate <=> 1,6-Dihydroxy-5-methylcyclohexa-2,4-dienecarboxylate. m-Methylbenzoate + NADH + Oxygen + H+ <=> 1,6-Dihydroxy-5-methylcyclohexa-2,4-dienecarboxylate + NAD+ (R05665, EC 1.14.12.-). Catalysed by benzoate/toluate 1,2-dioxygenase subunit alpha: KTR9_4088; benzoate/toluate 1,2-dioxygenase subunit beta: KTR9_4089; benzoate/toluate 1,2-dioxygenase reductase component: KTR9_4090.
Step 8: 1,6-Dihydroxy-5-methylcyclohexa-2,4-dienecarboxylate <=> 2,3-Dihydroxytoluene. Reaction R05309. No gene is listed for this step.

Molybdenum cofactor biosynthesis, GTP => molybdenum cofactor (module M00880, partly present)
Step 1: GTP <=> (8S)-3',8-Cyclo-7,8-dihydroguanosine 5'-triphosphate. GTP + S-Adenosyl-L-methionine + Reduced acceptor <=> (8S)-3',8-Cyclo-7,8-dihydroguanosine 5'-triphosphate + 5'-Deoxyadenosine + L-Methionine + Acceptor (R09394, EC 4.1.99.22). Catalysed by GTP 3',8-cyclase: KTR9_1132.
Step 2: (8S)-3',8-Cyclo-7,8-dihydroguanosine 5'-triphosphate <=> Precursor Z. (8S)-3',8-Cyclo-7,8-dihydroguanosine 5'-triphosphate + H2O <=> Precursor Z + Diphosphate (R11372, EC 4.6.1.17). Catalysed by cyclic pyranopterin monophosphate synthase: KTR9_1127.
Step 3: Precursor Z <=> Molybdopterin. Precursor Z + 2 Thiocarboxy-[sulfur-carrier protein] <=> Molybdopterin + 2 Sulfur-carrier protein (R09395, EC 2.8.1.12). Catalysed by molybdopterin synthase catalytic subunit: KTR9_1129.
Step 4: Molybdopterin <=> Adenylated molybdopterin. Reaction R09726. No gene is listed for this step.
Step 5: Adenylated molybdopterin <=> Molybdoenzyme molybdenum cofactor. Adenylated molybdopterin + Molybdate <=> Molybdoenzyme molybdenum cofactor + AMP + H2O (R09735, EC 2.10.1.1). Catalysed by molybdopterin molybdotransferase: KTR9_0580, KTR9_1328.

Adenine ribonucleotide degradation, AMP => Urate (module M00958, partly present)
Step 1: AMP <=> IMP. Reaction R00181. No gene is listed for this step.
Step 2: IMP <=> Inosine. Reaction R01126. No gene is listed for this step.
Step 3: From the substrate of step 1: AMP <=> Adenosine. Reaction R00183. No gene is listed for this step.
Step 4: Adenosine <=> Inosine. Adenosine + H2O <=> Inosine + Ammonia (R01560, EC 3.5.4.4). Catalysed by adenosine deaminase: KTR9_1713; purine-nucleoside/S-methyl-5'-thioadenosine phosphorylase / adenosine deaminase: KTR9_3004.
Step 5: Inosine <=> Hypoxanthine. Inosine + Orthophosphate <=> Hypoxanthine + alpha-D-Ribose 1-phosphate (R01863, EC 2.4.2.1). Catalysed by purine-nucleoside phosphorylase: KTR9_1720; purine-nucleoside/S-methyl-5'-thioadenosine phosphorylase / adenosine deaminase: KTR9_3004.
Step 6: Hypoxanthine <=> Xanthine. Hypoxanthine + NAD+ + H2O <=> Xanthine + NADH + H+ (R01768, EC 1.17.1.4). Catalysed by xanthine dehydrogenase YagR molybdenum-binding subunit: KTR9_1748; xanthine dehydrogenase YagS FAD-binding subunit: KTR9_1749; xanthine dehydrogenase YagT iron-sulfur-binding subunit: KTR9_1750.
Step 7: Xanthine <=> Urate. Reaction R02103 (KTR9_1748, KTR9_1749, KTR9_1750), as in step 1 of module M00546.

Phenylalanine biosynthesis, chorismate => phenylpyruvate => phenylalanine (module M00024, partly present)
Step 1: Chorismate <=> Prephenate (R01715, EC 5.4.99.5). Catalysed by chorismate mutase: KTR9_1242, KTR9_1946.
Step 2: Prephenate <=> Phenylpyruvate. Prephenate <=> Phenylpyruvate + H2O + CO2 (R01373, EC 4.2.1.51). Catalysed by prephenate dehydratase: KTR9_0158.
Step 3: Phenylpyruvate <=> L-Phenylalanine. L-Phenylalanine + 2-Oxoglutarate <=> Phenylpyruvate + L-Glutamate (R00694, EC 2.6.1.9). Catalysed by histidinol-phosphate aminotransferase: KTR9_0291, KTR9_2312, KTR9_2954, KTR9_3084.

Tyrosine biosynthesis, chorismate => HPP => tyrosine (module M00025, partly present)
Step 1: Chorismate <=> Prephenate. Reaction R01715 (KTR9_1242, KTR9_1946), as in step 1 of module M00024.
Step 2: Prephenate <=> 3-(4-Hydroxyphenyl)pyruvate. Prephenate + NAD+ <=> 3-(4-Hydroxyphenyl)pyruvate + CO2 + NADH + H+ (R01728, EC 1.3.1.12). Catalysed by prephenate dehydrogenase: KTR9_0295.
Step 3: 3-(4-Hydroxyphenyl)pyruvate <=> L-Tyrosine. L-Tyrosine + 2-Oxoglutarate <=> 3-(4-Hydroxyphenyl)pyruvate + L-Glutamate (R00734, EC 2.6.1.9). Catalysed by histidinol-phosphate aminotransferase: KTR9_0291, KTR9_2312, KTR9_2954, KTR9_3084.

C1-unit interconversion, prokaryotes (module M00140, partly present)
Step 1: Tetrahydrofolate <=> 5,10-Methylenetetrahydrofolate. Reaction R00945 (KTR9_1624, KTR9_1858), as in step 4 of module M00975.
Step 2: 5,10-Methylenetetrahydrofolate <=> 5,10-Methenyltetrahydrofolate. 5,10-Methylenetetrahydrofolate + NADP+ <=> 5,10-Methenyltetrahydrofolate + NADPH (R01220, EC 1.5.1.5). Catalysed by methylenetetrahydrofolate dehydrogenase (NADP+) / methenyltetrahydrofolate cyclohydrolase: KTR9_1689.
Step 3: 5,10-Methenyltetrahydrofolate <=> 10-Formyltetrahydrofolate. 5,10-Methenyltetrahydrofolate + H2O <=> 10-Formyltetrahydrofolate + H+ (R01655, EC 3.5.4.9). Catalysed by methylenetetrahydrofolate dehydrogenase (NADP+) / methenyltetrahydrofolate cyclohydrolase: KTR9_1689.
Step 4: 10-Formyltetrahydrofolate <=> Tetrahydrofolate. Reaction R00943. No gene is listed for this step.

Isoleucine biosynthesis, pyruvate => 2-oxobutanoate (module M00535, partly present)
Step 1: Pyruvate <=> (R)-2-Methylmalate. Reaction R07399. No gene is listed for this step.
Step 2: (R)-2-Methylmalate <=> 2-Methylmaleate. (R)-2-Methylmalate <=> 2-Methylmaleate + H2O (R03896, EC 4.2.1.35). Catalysed by 3-isopropylmalate/(R)-2-methylmalate dehydratase large subunit: KTR9_3171, KTR9_3254; 3-isopropylmalate/(R)-2-methylmalate dehydratase small subunit: KTR9_3170, KTR9_3253.
Step 3: 2-Methylmaleate <=> D-erythro-3-Methylmalate. 2-Methylmaleate + H2O <=> D-erythro-3-Methylmalate (R03898, EC 4.2.1.35). Catalysed by 3-isopropylmalate/(R)-2-methylmalate dehydratase large subunit: KTR9_3171, KTR9_3254; 3-isopropylmalate/(R)-2-methylmalate dehydratase small subunit: KTR9_3170, KTR9_3253.
Step 4: D-erythro-3-Methylmalate <=> 2-Oxobutanoate. 2-Oxobutanoate + CO2 + NADH + H+ <=> D-erythro-3-Methylmalate + NAD+ (R00994, EC 1.1.1.85). Catalysed by 3-isopropylmalate dehydrogenase: KTR9_2766, KTR9_3261.

Catechol ortho-cleavage, catechol => 3-oxoadipate (module M00568, partly present)
Step 1: Catechol <=> cis,cis-Muconate. Catechol + Oxygen <=> cis,cis-Muconate (R00817, EC 1.13.11.1). Catalysed by catechol 1,2-dioxygenase: KTR9_4085.
Step 2: cis,cis-Muconate <=> (S)-5-Oxo-2,5-dihydrofuran-2-acetate. Reaction R06989. No gene is listed for this step.
Step 3: (S)-5-Oxo-2,5-dihydrofuran-2-acetate <=> 2-Oxo-2,3-dihydrofuran-5-acetate (R06990, EC 5.3.3.4). Catalysed by muconolactone D-isomerase: KTR9_4084.
Step 4: 2-Oxo-2,3-dihydrofuran-5-acetate <=> 3-Oxoadipate. 2-Oxo-2,3-dihydrofuran-5-acetate + H2O <=> 3-Oxoadipate (R02991, EC 3.1.1.24). Catalysed by 3-oxoadipate enol-lactonase: KTR9_4094.

Guanine ribonucleotide degradation, GMP => Urate (module M00959, partly present)
Step 1: GMP <=> Guanosine. Reaction R01227. No gene is listed for this step.
Step 2: Guanosine <=> Guanine. Guanosine + Orthophosphate <=> Guanine + alpha-D-Ribose 1-phosphate (R02147, EC 2.4.2.1). Catalysed by purine-nucleoside phosphorylase: KTR9_1720; purine-nucleoside/S-methyl-5'-thioadenosine phosphorylase / adenosine deaminase: KTR9_3004.
Step 3: Guanine <=> Xanthine. Guanine + H2O <=> Xanthine + Ammonia (R01676, EC 3.5.4.3). Catalysed by guanine deaminase: KTR9_2924.
Step 4: Xanthine <=> Urate. Reaction R02103 (KTR9_1748, KTR9_1749, KTR9_1750), as in step 1 of module M00546.

Assimilatory nitrate reduction, nitrate => ammonia (module M00531, partly present)
Step 1: Nitrate <=> Nitrite. Reaction R00791 or R00794 or R00796 or R00798. No gene is listed for this step.
Step 2: Nitrite <=> Ammonia. Ammonia + 3 NAD+ + 2 H2O <=> Nitrite + 3 NADH + 3 H+ (R00787, EC 1.7.1.15, 1.7.1.4). Catalysed by nitrite reductase (NADH) large subunit: KTR9_3535; nitrite reductase (NADH) small subunit: KTR9_3534; nitrite reductase [NAD(P)H] small subunit: KTR9_1307; nitrite reductase [NAD(P)H] large subunit: KTR9_1306. Alternatively: Ammonia + 3 NADP+ + 2 H2O <=> Nitrite + 3 NADPH + 3 H+ (R00789, EC 1.7.1.4). Catalysed by nitrite reductase [NAD(P)H] small subunit: KTR9_1307; nitrite reductase [NAD(P)H] large subunit: KTR9_1306.

Glycogen degradation, glycogen => glucose-6P (module M00855, partly present)
Step 1: Starch <=> D-Glucose 1-phosphate. Starch + Orthophosphate <=> Amylose + D-Glucose 1-phosphate (R02111, EC 2.4.1.1). Catalysed by glycogen phosphorylase: KTR9_2369; 4-alpha-glucanotransferase: KTR9_3559.
Step 2: D-Glucose 1-phosphate <=> D-Glucose 6-phosphate (R08639, EC 5.4.2.2). Catalysed by phosphoglucomutase: KTR9_3478.

Zeaxanthin biosynthesis, lycopene => beta-carotene => zeaxanthin (module M01045, partly present)
Step 1: Lycopene <=> gamma-Carotene (R05341, EC 5.5.1.19). Catalysed by lycopene beta-cyclase: KTR9_2309.
Step 2: gamma-Carotene <=> beta-Carotene (R03824, EC 5.5.1.19). Catalysed by lycopene beta-cyclase: KTR9_2309.
Step 3: beta-Carotene => beta-Cryptoxanthin. Reaction R07558. No gene is listed for this step.
Step 4: beta-Cryptoxanthin => Zeaxanthin. Reaction R07559. No gene is listed for this step.

Further reactions
* (25R)-3alpha,7alpha,12alpha-Trihydroxy-5beta-cholestan-26-oyl-CoA <=> (25S)-3alpha,7alpha,12alpha-Trihydroxy-5beta-cholestan-26-oyl-CoA (R08734, EC 5.1.99.4). Catalysed by alpha-methylacyl-CoA racemase: KTR9_0549, KTR9_2195, KTR9_3734.
* (25R)-3alpha,7alpha-Dihydroxy-5beta-cholestanoyl-CoA <=> (25S)-3alpha,7alpha-Dihydroxy-5beta-cholestanoyl-CoA (R08739, EC 5.1.99.4). Catalysed by alpha-methylacyl-CoA racemase: KTR9_0549, KTR9_2195, KTR9_3734.
* Obtusifoliol <=> 4alpha-Methyl-5alpha-ergosta-8,14,24(28)-trien-3beta-ol. Obtusifoliol + 3 [Reduced NADPH---hemoprotein reductase] + 3 Oxygen <=> 4alpha-Methyl-5alpha-ergosta-8,14,24(28)-trien-3beta-ol + Formate + 3 [Oxidized NADPH---hemoprotein reductase] + 4 H2O (R05731, EC 1.14.14.154). Catalysed by sterol 14alpha-demethylase: KTR9_3783.
* 3-Hydroxypropionyl-CoA <=> Propenoyl-CoA. 3-Hydroxypropionyl-CoA <=> Propenoyl-CoA + H2O (R03045, EC 4.2.1.17). Catalysed by enoyl-CoA hydratase: KTR9_0809, KTR9_3312, KTR9_4097; 3-hydroxyacyl-CoA dehydrogenase / enoyl-CoA hydratase / 3-hydroxybutyryl-CoA epimerase: KTR9_4411.
* 2-Methylfumaryl-CoA <=> 3-Methylfumaryl-CoA (R09283, EC 5.4.1.3). Catalysed by 2-methylfumaryl-CoA isomerase: KTR9_4108.
* Lanosterol <=> 4,4-Dimethyl-5alpha-cholesta-8,14,24-trien-3beta-ol. Lanosterol + 3 [Reduced NADPH---hemoprotein reductase] + 3 Oxygen <=> 4,4-Dimethyl-5alpha-cholesta-8,14,24-trien-3beta-ol + Formate + 3 [Oxidized NADPH---hemoprotein reductase] + 4 H2O (R05640, EC 1.14.14.154). Catalysed by sterol 14alpha-demethylase: KTR9_3783.
* Succinate semialdehyde <=> 4-Hydroxybutanoic acid. 4-Hydroxybutanoic acid + NADP+ <=> Succinate semialdehyde + H+ + NADPH (R09281, EC 1.1.1.-). Catalysed by succinate semialdehyde reductase (NADPH): KTR9_4592.
* 2-Hydroxymuconate <=> gamma-Oxalocrotonate (R03966, EC 5.3.2.6). Catalysed by 4-oxalocrotonate tautomerase: KTR9_2946.
* 2-Hydroxy-5-methyl-cis,cis-muconate <=> 2-Oxo-5-methyl-cis-muconate (R05389, EC 5.3.2.6). Catalysed by 4-oxalocrotonate tautomerase: KTR9_2946.
* OPC8-CoA <=> trans-2-Enoyl-OPC8-CoA. OPC8-CoA + FAD <=> trans-2-Enoyl-OPC8-CoA + FADH2 (R07888, EC 1.3.3.6). Catalysed by acyl-CoA oxidase: KTR9_0919.
* 3-Oxo-OPC8-CoA <=> OPC6-CoA. OPC6-CoA + Acetyl-CoA <=> CoA + 3-Oxo-OPC8-CoA (R07891, EC 2.3.1.16). Catalysed by acetyl-CoA acyltransferase: fadA5, fadA6, KTR9_0376, KTR9_1437, KTR9_1550, KTR9_2584, KTR9_2791.
* OPC6-CoA <=> trans-2-Enoyl-OPC6-CoA. OPC6-CoA + FAD <=> trans-2-Enoyl-OPC6-CoA + FADH2 (R07892, EC 1.3.3.6). Catalysed by acyl-CoA oxidase: KTR9_0919.
* 3-Oxo-OPC6-CoA <=> OPC4-CoA. OPC4-CoA + Acetyl-CoA <=> CoA + 3-Oxo-OPC6-CoA (R07895, EC 2.3.1.16). Catalysed by acetyl-CoA acyltransferase: fadA5, fadA6, KTR9_0376, KTR9_1437, KTR9_1550, KTR9_2584, KTR9_2791.
* OPC4-CoA <=> trans-2-Enoyl-OPC4-CoA. OPC4-CoA + FAD <=> trans-2-Enoyl-OPC4-CoA + FADH2 (R07896, EC 1.3.3.6). Catalysed by acyl-CoA oxidase: KTR9_0919.
* 3-Oxo-OPC4-CoA <=> (+)-7-Isojasmonic acid CoA. (+)-7-Isojasmonic acid CoA + Acetyl-CoA <=> CoA + 3-Oxo-OPC4-CoA (R07899, EC 2.3.1.16). Catalysed by acetyl-CoA acyltransferase: fadA5, fadA6, KTR9_0376, KTR9_1437, KTR9_1550, KTR9_2584, KTR9_2791.
* (2S)-Ethylmalonyl-CoA <=> (2R)-Ethylmalonyl-CoA (R09979, EC 5.1.99.1). Catalysed by methylmalonyl-CoA/ethylmalonyl-CoA epimerase: KTR9_1884.
* 2-Oxoglutarate <=> L-Glutamate. L-Glutamate + NADP+ + H2O <=> 2-Oxoglutarate + Ammonia + NADPH + H+ (R00248, EC 1.4.1.13, 1.4.1.4). Catalysed by glutamate dehydrogenase (NADP+): KTR9_2591; glutamate synthase (NADPH) large chain: KTR9_0114, KTR9_2939; glutamate synthase (NADPH) small chain: KTR9_0115, KTR9_2938.
* D-Erythrose 4-phosphate + Glycerone phosphate <=> Sedoheptulose 1,7-bisphosphate. Sedoheptulose 1,7-bisphosphate <=> Glycerone phosphate + D-Erythrose 4-phosphate (R01829, EC 4.1.2.13). Catalysed by fructose-bisphosphate aldolase, class II: KTR9_3988.
* S-Adenosylmethioninamine <=> 5'-Methylthioadenosine. S-Adenosylmethioninamine + Putrescine <=> 5'-Methylthioadenosine + Spermidine (R01920, EC 2.5.1.16). Catalysed by spermidine synthase: KTR9_0598.
